EMBL GEMs Corynebacterium ammoniagenes DSM 20306 DSM 20306 9 6: Putative Transporters
Organism: Corynebacterium ammoniagenes DSM 20306 DSM 20306 9 6
3 reactions.
The model file names no subsystems; reactions are grouped by the subsystem or pathway that their identifiers have in BiGG, VMH, KEGG or MetaCyc, so a group may be only a fragment of its pathway.

- D-Glucarate [extracellular space] + H+ [extracellular space] ⇌ D-Glucarate [cytosol] + H+ [cytosol]. D-glucarate transport via proton symport, reversible, no gene assigned.
- 3-hydroxycinnamic acid [extracellular space] + H+ [extracellular space] ⇌ 3-hydroxycinnamic acid [cytosol] + H+ [cytosol]. 3-hydroxycinnamic acid transport via proton symport, reversible, no gene assigned.
- 3-(3-hydroxy-phenyl)propionate [extracellular space] + H+ [extracellular space] ⇌ 3-(3-hydroxy-phenyl)propionate [cytosol] + H+ [cytosol]. 3-(3-hydroxyphenyl)propionate transport via proton symport, reversible, no gene assigned.